One subsystem of bin27.mdl (vicru93/Community-scale-metabolic-modelling-in-AD), a genome-scale metabolic model of an organism or community that the file does not name: 4 reactions and 8 genes.
The model file names no subsystems; reactions are grouped by the subsystem or pathway that their identifiers have in BiGG, VMH, KEGG or MetaCyc, so a group may be only a fragment of its pathway.

- NADH [cytosol] + H+ [cytosol] + 2 NO [extracellular space] -> H2O [cytosol] + NAD [cytosol] + Nitrous oxide [extracellular space]. nitrous-oxide:NAD+ oxidoreductase (EC 1.7.1.14), encoded by bin27.fa_assembly.RAST.CDS.2669_mRNA and bin27.fa_assembly.RAST.CDS.2669 and bin27.fa_assembly.RAST.CDS.529 and bin27.fa_assembly.RAST.CDS.529_mRNA.
- H+ + H2CO3 <-> H2O + CO2 in the cytosol. carbonate hydro-lyase (carbon-dioxide-forming) (EC 4.2.1.1), encoded by bin27.fa_assembly.RAST.CDS.2072_mRNA and bin27.fa_assembly.RAST.CDS.2072.
- H2O + NAD + NH3 <-> NADH + 2 H+ + Hydroxylamine in the cytosol. ammonia:NAD+ oxidoreductase (EC 1.7.1.10, 1.7.99.1), encoded by bin27.fa_assembly.RAST.CDS.1389 and bin27.fa_assembly.RAST.CDS.1389_mRNA.
- 2 H+ + Carbamate -> CO2 + NH3 in the cytosol. carbamate hydro-lyase (EC 3.5.1.110, 4.2.1.104), no gene assigned.

Genes: bin27.fa_assembly.RAST.CDS.2669_mRNA, bin27.fa_assembly.RAST.CDS.2669, bin27.fa_assembly.RAST.CDS.529, bin27.fa_assembly.RAST.CDS.529_mRNA, bin27.fa_assembly.RAST.CDS.2072_mRNA, bin27.fa_assembly.RAST.CDS.2072, bin27.fa_assembly.RAST.CDS.1389, bin27.fa_assembly.RAST.CDS.1389_mRNA

Subsystem: Nitrogen metabolism